Path2Models BMID000000140708: Glycine, serine and threonine metabolism
Organism: Brachybacterium faecium (strain ATCC 43885 / DSM 4810 / NCIB 9860)
37 reactions and 65 genes.
The model assigns no subsystems; reactions are grouped by the KEGG pathway of their KEGG reaction, so a group may be only a fragment of its pathway. Arrows are two-way because the pipeline did not curate directions.

- H2O + ectoine zwitterion <-> N(4)-acetyl-L-2,4-diaminobutyric acid zwitterion in the intracellular. Ectoine hydro-lyase (EC 4.2.1.108), encoded by Bfae_24820 or MetaCyc_GH3P_2476_MONOMER.
- H(+) + CoA + N(4)-acetyl-L-2,4-diaminobutyric acid zwitterion <-> acetyl-CoA(4-) + L-2,4-diazaniumylbutyrate in the intracellular. L-2,4-diaminobutyrate acetyltransferase (EC 2.3.1.178), encoded by Bfae_24800 or MetaCyc_GH3P_2474_MONOMER.
- 2-oxoglutarate + L-2,4-diazaniumylbutyrate <-> L-aspartate 4-semialdehyde + L-glutamate in the intracellular. L-2,4-diaminobutyrate:2-oxoglutarate 4-aminotransferase (EC 2.6.1.-, 2.6.1.76), encoded by Bfae_15450 or Bfae_24810 or MetaCyc_GH3P_2475_MONOMER.
- H(+) + 4-phosphonato-L-aspartic acid(2-) + NADPH <-> L-aspartate 4-semialdehyde + NADP(+) + phosphate in the intracellular. L-Aspartate-4-semialdehyde:NADP+ oxidoreductase (phosphorylating) (EC 1.2.1.11), encoded by Bfae_28310 or MetaCyc_GH3P_2825_MONOMER.
- H(+) + NADH(2-) + L-aspartate 4-semialdehyde <-> L-homoserine zwitterion + NAD(+) in the intracellular. L-Homoserine:NAD+ oxidoreductase (EC 1.1.1.3), encoded by Bfae_19340.
- H(+) + O-phosphonato-L-homoserine(2-) + ADP <-> ATP + L-homoserine zwitterion in the intracellular. ATP:L-homoserine O-phosphotransferase (EC 2.7.1.39), encoded by Bfae_19320 or MetaCyc_GH3P_200_MONOMER or MetaCyc_GH3P_887_MONOMER or MetaCyc_GH3P_1927_MONOMER or MetaCyc_GH3P_2019_MONOMER or MetaCyc_GH3P_3069_MONOMER.
- H(+) + L-aspartate 4-semialdehyde + NADPH <-> L-homoserine zwitterion + NADP(+) in the intracellular. L-homoserine:NADP+ oxidoreductase (EC 1.1.1.3), encoded by Bfae_19340 or MetaCyc_GH3P_1929_MONOMER.
- H2O + betaine aldehyde + NADP(+) <-> 2 H(+) + betaine + NADPH in the intracellular. p-Cumic alcohol:NADP+ oxidoreductase (EC 1.2.1.8), encoded by Bfae_22530.
- H2O + betaine aldehyde + NAD(+) <-> 2 H(+) + NADH(2-) + betaine in the intracellular. p-cumic alcohol:NAD+ oxidoreductase (EC 1.2.1.3, 1.2.1.8), encoded by Bfae_22530 or MetaCyc_GH3P_2248_MONOMER.
- homocysteine zwitterion + betaine <-> N,N-dimethylglycine zwitterion + L-methionine zwitterion in the intracellular. Trimethylaminoacetate:L-homosysteine S-methyltransferase (EC 2.1.1.5), encoded by Bfae_02700 or Bfae_12410.
- H2O + dioxygen + betaine aldehyde <-> H(+) + hydrogen peroxide + betaine in the intracellular. betaine aldehyde:oxygen oxidoreductase (EC 1.1.3.17), encoded by MetaCyc_GH3P_2249_MONOMER.
- H(+) + NADH(2-) + 3-phospho-hydroxypyruvate <-> 3-phospho-D-glycerate + NAD(+) in the intracellular. 3-Phospho-D-glycerate:NAD+ 2-oxidoreductase (EC 1.1.1.95), encoded by Bfae_18780 or MetaCyc_GH3P_1873_MONOMER.
- 3-phospho-D-glycerate <-> 2-phospho-D-glycerate in the intracellular. 2-Phospho-D-glycerate 2,3-phosphomutase (EC 5.4.2.1, 5.4.2.4), encoded by Bfae_01160 or Bfae_08870 or Bfae_18180 or Bfae_20020 or MetaCyc_GH3P_884_MONOMER.
- H(+) + 2-phospho-D-glycerate + ADP <-> D-glycerate + ATP in the intracellular. ATP:(R)-glycerate 2-phosphotransferase (EC 2.7.1.165, 2.7.1.31), encoded by MetaCyc_GH3P_811_MONOMER or MetaCyc_GH3P_2030_MONOMER.
- H(+) + 3-phospho-D-glycerate + ADP <-> D-glycerate + ATP in the intracellular. ATP:(R)-glycerate 3-phosphotransferase (EC 2.7.1.31), encoded by Bfae_08140 or Bfae_20350 or MetaCyc_GH3P_811_MONOMER or MetaCyc_GH3P_2030_MONOMER.
- H(+) + 3-hydroxypyruvate + NADPH <-> D-glycerate + NADP(+) in the intracellular. D-Glycerate:NADP+ 2-oxidoreductase (EC 1.1.1.79, 1.1.1.81, 1.1.1.92), no gene assigned.
- 2 H(+) + NADH(2-) + L-2-amino-3-oxobutanoate <-> L-threonine zwitterion + NAD(+) in the intracellular. L-threonine:NAD+ oxidoreductase (EC 1.1.1.103), encoded by Bfae_02770 or MetaCyc_GH3P_274_MONOMER.
- H(+) + NADH(2-) + lipoylprotein <-> dihydrolipoylprotein + NAD(+) in the intracellular. dihydrolipoylprotein:NAD+ oxidoreductase (EC 1.8.1.4), encoded by Bfae_16430 or Bfae_21170 or Bfae_27390.
- NH4(+) + dihydrolipoylprotein + (6R)-5,10-methylenetetrahydrofolate <-> (6S)-5,6,7,8-tetrahydrofolate + S(8)-aminomethyldihydrolipoylprotein in the intracellular. S-aminomethyldihydrolipoylprotein:(6S)-tetrahydrofolate aminomethyltransferase (ammonia-forming) (EC 2.1.2.10), encoded by Bfae_12380 or Bfae_19710 or Bfae_21370.
- CO(2) + S(8)-aminomethyldihydrolipoylprotein <-> glycine + lipoylprotein in the intracellular. glycine:lipoylprotein oxidoreductase (decarboxylating and acceptor-aminomethylating) (EC 1.4.4.2), encoded by Bfae_12400.
- (6R)-5,10-methylenetetrahydrofolate + H2O + glycine <-> L-serine + (6S)-5,6,7,8-tetrahydrofolate in the intracellular. 5,10-Methylenetetrahydrofolate:glycine hydroxymethyltransferase (EC 2.1.2.1), encoded by Bfae_21370 or Bfae_12380 or Bfae_19710 or MetaCyc_GH3P_2132_MONOMER.
- H2O + O-phospho-L-serine <-> L-serine + phosphate in the intracellular. O-phospho-L-serine phosphohydrolase (EC 3.1.3.2, 3.1.3.26, 3.1.3.3, 3.1.3.8), encoded by Bfae_15880 or MetaCyc_GH3P_1584_MONOMER.
- NH4(+) + pyruvate <-> L-serine in the intracellular. L-serine ammonia-lyase (EC 4.2.1.13, 4.3.1.15, 4.3.1.17, 4.3.1.19), encoded by Bfae_12590 or Bfae_09210 or MetaCyc_GH3P_1255_MONOMER.
- H2O + D-glyceraldehyde 3-phosphate + L-tryptophan zwitterion <-> L-serine + (1S,2R)-1-C-(indol-3-yl)glycerol 3-phosphate(2-) in the intracellular. L-serine hydro-lyase [adding 1-C-(indol-3-yl)glycerol 3-phosphate; L-tryptophan and glyceraldehyde-3-phosphate-forming] (EC 4.2.1.20), encoded by Bfae_14900 or Bfae_14910 or MetaCyc_GH3P_1487_MONOMER or MetaCyc_GH3P_1486_MONOMER.
- L-serine + glyoxylate <-> glycine + 3-hydroxypyruvate in the intracellular. L-Serine:glyoxylate aminotransferase (EC 2.6.1.45), encoded by Bfae_21370.
- H(+) + CoA + L-2-amino-3-oxobutanoate <-> acetyl-CoA(4-) + glycine in the intracellular. Acetyl-CoA:glycine C-acetyltransferase (EC 2.3.1.29, 2.3.1.37), encoded by Bfae_02780 or MetaCyc_GH3P_275_MONOMER.
- H2O + glycine + dioxygen <-> NH4(+) + hydrogen peroxide + glyoxylate in the intracellular. glycine:oxygen oxidoreductase (deaminating) (EC 1.4.3.19, 1.4.3.3), encoded by MetaCyc_GH3P_173_MONOMER.
- NH4(+) + 2-oxobutanoate <-> L-threonine zwitterion in the intracellular. L-threonine ammonia-lyase (2-oxobutanoate-forming) (EC 4.3.1.19), encoded by Bfae_09210 or MetaCyc_GH3P_918_MONOMER.
- O-phosphonato-L-homoserine(2-) + H2O <-> L-threonine zwitterion + phosphate in the intracellular. O-phospho-L-homoserine phosphate-lyase (adding water;L-threonine-forming) (EC 4.2.3.1, 4.2.99.2), encoded by Bfae_19330 or MetaCyc_GH3P_1928_MONOMER.
- H2O + L-cystathionine dizwitterion <-> NH4(+) + 2-oxobutanoate + L-cysteine zwitterion in the intracellular. L-cystathionine cysteine-lyase (deaminating; 2-oxobutanoate-forming) (EC 4.4.1.1), encoded by MetaCyc_GH3P_968_MONOMER.
- NH4(+) + hydrogen peroxide + methylglyoxal <-> ammonioacetone + H2O + dioxygen in the intracellular. aminoacetone:oxygen oxidoreductase(deaminating) (EC 1.4.3.21, 1.4.3.4), no gene assigned.
- 2-oxoglutarate + ectoine zwitterion + dioxygen <-> 5-hydroxyectoine + CO(2) + succinate(2-) in the intracellular. R08050 (EC 1.14.11.-), encoded by Bfae_05540.
- dioxygen + choline <-> hydrogen peroxide + betaine aldehyde in the intracellular. Choline:oxygen 1-oxidoreductase (EC 1.1.3.17), encoded by MetaCyc_GH3P_2249_MONOMER.
- choline + an oxidized electron acceptor <-> AH2 + betaine aldehyde in the intracellular. choline:acceptor 1-oxidoreductase (EC 1.1.99.1), encoded by MetaCyc_GH3P_2249_MONOMER.
- H2O + L-cystathionine dizwitterion <-> homocysteine zwitterion + L-serine in the intracellular. L-serine hydro-lyase (adding homocysteine; L-cystathionine-forming) (EC 4.2.1.22), encoded by MetaCyc_GH3P_968_MONOMER or MetaCyc_GH3P_3017_MONOMER.
- 2-oxoglutarate + O-phospho-L-serine <-> 3-phospho-hydroxypyruvate + L-glutamate in the intracellular. 3-Phosphoserine:2-oxoglutarate aminotransferase (EC 2.6.1.52), encoded by Bfae_13530 or MetaCyc_GH3P_1349_MONOMER.
- ATP + L-aspartate(1-) <-> 4-phosphonato-L-aspartic acid(2-) + ADP in the intracellular. ATP:L-aspartate 4-phosphotransferase (EC 2.7.2.4), encoded by Bfae_28320 or MetaCyc_GH3P_2826_MONOMER.